One subsystem of Path2Models BMID000000141106, a genome-scale metabolic model of Shewanella woodyi (strain ATCC 51908 / MS32): 16 reactions and 18 genes.
The model assigns no subsystems; reactions are grouped by the KEGG pathway of their KEGG reaction, so a group may be only a fragment of its pathway. Arrows are two-way because the pipeline did not curate directions.

reaction | equation | compartment | EC | gene rule | PMID
Biotinyl-5'-AMP:apo-[carboxylase] ligase (AMP-forming) | H(+) + AMP + Holo-[carboxylase] ⇌ biotinyl-5'-AMP + Apo-[carboxylase] | intracellular | 6.3.4.10, 6.3.4.11, 6.3.4.15, 6.3.4.9 | Swoo_4706 | -
biotin:CoA ligase (AMP-forming) | H(+) + ATP + biotin ⇌ diphosphate(3-) + biotinyl-5'-AMP | intracellular | 6.2.1.11, 6.3.4.10, 6.3.4.11, 6.3.4.15, 6.3.4.9 | Swoo_4706 | -
6-Carboxyhyxanoate:CoA ligase (AMP-forming) | diphosphate(3-) + AMP + pimeloyl-CoA(5-) ⇌ CoA + pimelate(2-) + ATP | intracellular | 6.2.1.14 | MetaCyc_GI2C_1913_MONOMER | -
7,8-Diaminononanoate:carbon-dioxide cyclo-ligase | 3 H(+) + dethiobiotin(1-) + ADP + phosphate ⇌ 7,8-diaminononanoate cation + CO(2) + ATP | intracellular | 6.3.3.3 | Swoo_1869 or MetaCyc_GI2C_1915_MONOMER | -
6-Carboxyhexanoyl-CoA:L-alanine C-carboxyhexanoyltransferase (decarboxylating) | H(+) + L-alanine zwitterion + pimeloyl-CoA(5-) ⇌ 8-amino-7-oxononanoic acid zwitterion + CoA + CO(2) | intracellular | 2.3.1.47 | Swoo_1867 or MetaCyc_GI2C_1913_MONOMER | -
S-Adenosyl-L-methionine:8-amino-7-oxononanoate aminotransferase | 8-amino-7-oxononanoic acid zwitterion + S-adenosyl-L-methionine ⇌ 7,8-diaminononanoate cation + S-adenosyl-4-methylthio-2-oxobutanoate | intracellular | 2.6.1.62 | Swoo_1865 or MetaCyc_GI2C_1911_MONOMER | -
RXN-11484.c | 8-amino-7-oxononanoic acid zwitterion + CO(2) + holo-[acyl-carrier protein] ⇌ Pimelyl-[acyl-carrier protein] + L-alanine zwitterion | intracellular | 2.3.1.47 | Swoo_1867 | -
pimelyl-[acyl-carrier protein] methyl ester hydrolase | Pimelyl-[acyl-carrier protein] + methanol ⇌ Pimelyl-[acyl-carrier protein] methyl ester + H2O | intracellular | 3.1.1.85 | Swoo_0156 | -
glutaryl-[acp]-methyl-ester:malonyl-[acyl-carrier protein] C-acyltransferase (decarboxylating) | CO(2) + holo-[acyl-carrier protein] + 3-Ketopimeloyl-[acp] methyl ester ⇌ carboxyacetyl-[acyl-carrier protein] + Glutaryl-[acp] methyl ester | intracellular | 2.3.1.179, 2.3.1.41 | Swoo_3008 or Swoo_4609 or Swoo_2044 or Swoo_4612 | -
S-adenosyl-L-methionine:malonyl-CoA O-methyltransferase | H(+) + S-adenosyl-L-homocysteine + Malonyl-[acp] methyl ester ⇌ S-adenosyl-L-methionine + carboxyacetyl-[acyl-carrier protein] | intracellular | 2.1.1.197 | Swoo_1868 | -
dethiobiotin:sulfur sulfurtransferase | 2 H(+) + dethiobiotin(1-) + 2 S-adenosyl-L-methionine + 2 e(-) + a sulfur acceptor ⇌ biotin + 2 5'-deoxyadenosine + 2 L-methionine zwitterion | intracellular | 2.8.1.6 | Swoo_1866 | -
malonyl-[acyl-carrier protein]-methyl-ester:malonyl-[acyl-carrier protein] C-acyltransferase | CO(2) + holo-[acyl-carrier protein] + 3-Ketoglutaryl-[acp] methyl ester ⇌ carboxyacetyl-[acyl-carrier protein] + Malonyl-[acp] methyl ester | intracellular | 2.3.1.179, 2.3.1.41 | Swoo_3008 or Swoo_4609 or Swoo_2044 or Swoo_4612 | -
3-hydroxyglutaryl-[acp]-methyl-ester:NADP+ oxidoreductase | H(+) + NADPH + 3-Ketoglutaryl-[acp] methyl ester ⇌ NADP(+) + 3-Hydroxyglutaryl-[acp] methyl ester | intracellular | 1.1.1.100 | Swoo_2042 or Swoo_3196 or Swoo_4611 | -
3-hydroxyglutaryl-[acp]-methyl-ester hydro-lyase | H2O + Enoylglutaryl-[acp] methyl ester ⇌ 3-Hydroxyglutaryl-[acp] methyl ester | intracellular | 4.2.1.59 | Swoo_3270 | -
3-hydroxypimeloyl-[acp]-methyl-ester:NADP+ oxidoreductase | H(+) + NADPH + 3-Ketopimeloyl-[acp] methyl ester ⇌ NADP(+) + 3-Hydroxypimeloyl-[acp] methyl ester | intracellular | 1.1.1.100 | Swoo_2042 or Swoo_3196 or Swoo_4611 | -
3-hydroxypimeloyl-[acp]-methyl-ester hydro-lyase | H2O + Enoylpimeloyl-[acp] methyl ester ⇌ 3-Hydroxypimeloyl-[acp] methyl ester | intracellular | 4.2.1.59 | Swoo_3270 | -

Subsystem: Biotin metabolism